Sulfur cycle - Mariluticola halotolerans
KEGG pathway mhar01320
Organism: Mariluticola halotolerans (Prokaryotes > Bacteria > Alphaproteobacteria > Mariluticola)
Derived from the reference map by orthology, which does not show that the pathway is active here.
Class: Pathway map

Sulfur is one of the six most common chemical elements CHNOPS that constitute living organisms. This map shows a biogeochemical cycle of sulfur compounds and how different microorganisms are responsible for chemical transformations under different environments including atmospheric, hydrospheric and lithospheric environments. Details of chemical reactions and responsible enzymes are shown in map00920 for Sulfur metabolism. Here chemical transformations are represented by KEGG modules, including sulfur reduction from elemental sulfur to hydrogen sulfide by sulfur-reducing bacteria and archaea, sulfide oxidation from hydrogen sulfide to elemental sulfur by sulfur-oxidizing phototrophs, sulfur oxidataion from thiosulfate to sulfate by sulfur-oxidizing chemotrophs, dissimilatory sulfate reduction by sulfate-reducing bacteria and archaea, and assimilatory sulfate reduction by both prokaryotes and eukaryotes excluding animals.

Assimilatory sulfate reduction, sulfate => H2S (module M00176, partly present):
1) Sulfate => Adenylyl sulfate. ATP + Sulfate <=> Diphosphate + Adenylyl sulfate (R00529, EC 2.7.7.4). Catalysed by bifunctional enzyme CysN/CysC: cysN (L1P08_06150); sulfate adenylyltransferase subunit 2: cysD (L1P08_06155).
2) Adenylyl sulfate => 3'-Phosphoadenylyl sulfate. ATP + Adenylyl sulfate <=> ADP + 3'-Phosphoadenylyl sulfate (R00509, EC 2.7.1.25). Catalysed by bifunctional enzyme CysN/CysC: cysN.
3) 3'-Phosphoadenylyl sulfate => Sulfite. Thioredoxin + 3'-Phosphoadenylyl sulfate <=> Thioredoxin disulfide + Sulfite + Adenosine 3',5'-bisphosphate (R02021, EC 1.8.4.8). Catalysed by phosphoadenosine phosphosulfate reductase: L1P08_05505.
4) Sulfite => Hydrogen sulfide. Hydrogen sulfide + 3 NADP+ + 3 H2O <=> Sulfite + 3 NADPH + 3 H+ (R00858, EC 1.8.1.2). Catalysed by sulfite reductase (NADPH) hemoprotein beta-component: L1P08_05510.

Further reactions:
Hydrogen sulfide => L-Cysteine. O-Acetyl-L-serine + Hydrogen sulfide <=> L-Cysteine + Acetate (R00897, EC 2.5.1.47). Catalysed by cysteine synthase: L1P08_06160.

Modules complete in this genome:
Cysteine biosynthesis, serine => cysteine (M00021)
